# Histidine metabolism - Brucella suis ZW046
KEGG pathway bsg00340
Organism: Brucella suis ZW046 (Prokaryotes > Bacteria > Alphaproteobacteria > Brucella)
Genes are placed on KEGG's reference pathway by orthology. The organism may not use every step.
Class: Metabolism > Amino acid metabolism

Histidine biosynthesis, PRPP => histidine (module M00026, complete in this genome):
(1) 5-Phospho-alpha-D-ribose 1-diphosphate <=> 1-(5-Phospho-D-ribosyl)-ATP. 1-(5-Phospho-D-ribosyl)-ATP + Diphosphate <=> ATP + 5-Phospho-alpha-D-ribose 1-diphosphate (R01071, EC 2.4.2.17). Catalysed by ATP phosphoribosyltransferase: hisG (IY72_11555), hisG (IY72_09775); ATP phosphoribosyltransferase regulatory subunit: hisZ (IY72_11550), hisZ (IY72_09770).
(2) 1-(5-Phospho-D-ribosyl)-ATP => Phosphoribosyl-AMP. 1-(5-Phospho-D-ribosyl)-ATP + H2O <=> Phosphoribosyl-AMP + Diphosphate (R04035, EC 3.6.1.31). Catalysed by phosphoribosyl-ATP pyrophosphohydrolase: IY72_10275.
(3) Phosphoribosyl-AMP => 5-(5-Phospho-D-ribosylaminoformimino)-1-(5-phosphoribosyl)-imidazole-4-carboxamide. Phosphoribosyl-AMP + H2O <=> 5-(5-Phospho-D-ribosylaminoformimino)-1-(5-phosphoribosyl)-imidazole-4-carboxamide (R04037, EC 3.5.4.19). Catalysed by phosphoribosyl-AMP cyclohydrolase: IY72_05085.
(4) 5-(5-Phospho-D-ribosylaminoformimino)-1-(5-phosphoribosyl)-imidazole-4-carboxamide <=> N-(5'-Phospho-D-1'-ribulosylformimino)-5-amino-1-(5''-phospho-D-ribosyl)-4-imidazolecarboxamide (R04640, EC 5.3.1.16). Catalysed by phosphoribosylformimino-5-aminoimidazole carboxamide ribotide isomerase: IY72_10265.
(5) N-(5'-Phospho-D-1'-ribulosylformimino)-5-amino-1-(5''-phospho-D-ribosyl)-4-imidazolecarboxamide => D-erythro-1-(Imidazol-4-yl)glycerol 3-phosphate. N-(5'-Phospho-D-1'-ribulosylformimino)-5-amino-1-(5''-phospho-D-ribosyl)-4-imidazolecarboxamide + L-Glutamine <=> D-erythro-1-(Imidazol-4-yl)glycerol 3-phosphate + 1-(5'-Phosphoribosyl)-5-amino-4-imidazolecarboxamide + L-Glutamate (R04558, EC 4.3.2.10). Catalysed by imidazole glycerol-phosphate synthase subunit HisF: IY72_10270; imidazole glycerol-phosphate synthase subunit HisH: IY72_10260.
(6) D-erythro-1-(Imidazol-4-yl)glycerol 3-phosphate => 3-(Imidazol-4-yl)-2-oxopropyl phosphate. D-erythro-1-(Imidazol-4-yl)glycerol 3-phosphate <=> 3-(Imidazol-4-yl)-2-oxopropyl phosphate + H2O (R03457, EC 4.2.1.19). Catalysed by imidazoleglycerol-phosphate dehydratase: IY72_10250.
(7) 3-(Imidazol-4-yl)-2-oxopropyl phosphate <=> L-Histidinol phosphate. L-Histidinol phosphate + 2-Oxoglutarate <=> 3-(Imidazol-4-yl)-2-oxopropyl phosphate + L-Glutamate (R03243, EC 2.6.1.9). Catalysed by histidinol-phosphate aminotransferase: IY72_02960, IY72_09485.
(8) L-Histidinol phosphate => L-Histidinol. L-Histidinol phosphate + H2O <=> L-Histidinol + Orthophosphate (R03013, EC 3.1.3.15). Catalysed by histidinol-phosphatase: IY72_17245.
(9) L-Histidinol => L-Histidinal. L-Histidinol + NAD+ <=> L-Histidinal + NADH + H+ (R03012, EC 1.1.1.23). Catalysed by histidinol dehydrogenase: IY72_01105.
(10) L-Histidinal => L-Histidine. L-Histidinal + H2O + NAD+ <=> L-Histidine + NADH + H+ (R01163, EC 1.1.1.23). Catalysed by histidinol dehydrogenase: IY72_01105.

Histidine degradation, histidine => N-formiminoglutamate => glutamate (module M00045, complete in this genome):
(1) L-Histidine => Urocanate. L-Histidine <=> Urocanate + Ammonia (R01168, EC 4.3.1.3). Catalysed by histidine ammonia-lyase: IY72_15590.
(2) Urocanate => 4-Imidazolone-5-propanoate. 4-Imidazolone-5-propanoate <=> Urocanate + H2O (R02914, EC 4.2.1.49). Catalysed by urocanate hydratase: IY72_15600.
(3) 4-Imidazolone-5-propanoate => N-Formimino-L-glutamate. 4-Imidazolone-5-propanoate + H2O <=> N-Formimino-L-glutamate (R02288, EC 3.5.2.7). Catalysed by imidazolonepropionase: IY72_15585.
(4) N-Formimino-L-glutamate => N-Formyl-L-glutamate. N-Formimino-L-glutamate + H2O <=> N-Formyl-L-glutamate + Ammonia (R02286, EC 3.5.3.13). Catalysed by formimidoylglutamate deiminase: IY72_15575.
(5) N-Formyl-L-glutamate => L-Glutamate. N-Formyl-L-glutamate + H2O <=> Formate + L-Glutamate (R00525, EC 3.5.1.68). Catalysed by N-formylglutamate deformylase: IY72_15595.

Further reactions:
  Imidazole-4-acetaldehyde => Imidazole-4-acetate. Imidazole-4-acetaldehyde + NAD+ + H2O <=> Imidazole-4-acetate + NADH + H+ (R04065, EC 1.2.1.3). Catalysed by aldehyde dehydrogenase (NAD+): IY72_16020, IY72_13945.

Modules complete in this genome:
  Histidine biosynthesis, PRPP => histidine (M00026)
  Histidine degradation, histidine => N-formiminoglutamate => glutamate (M00045)
